Umetamodel (rlr2931/effective-tribble): Pyruvate metabolism
Organism: an organism or community that the file does not name
4 reactions.
The model file names no subsystems; reactions are grouped by the subsystem or pathway that their identifiers have in BiGG, VMH, KEGG or MetaCyc, so a group may be only a fragment of its pathway.

reaction | equation | compartment | EC | gene rule | PMID
acetyl CoA glyoxylate C acetyltransferase thioester hydrolysing carboxymethyl forming | H2O + Acetyl-CoA + Glyoxalate → H+ + L-Malate + CoA | cytosol | 2.3.3.9, 4.1.3.2 | - | -
(S)-Malate:NADP+ oxidoreductase(oxaloacetate-decarboxylating) | L-Malate + NADP → CO2 + Pyruvate + NADPH | cytosol | 1.1.1.40 | - | -
ATP:pyruvate,water phosphotransferase | H2O + Pyruvate + ATP → 3 H+ + Phosphate + Phosphoenolpyruvate + AMP | cytosol | 2.7.9.2 | - | -
ATP pyruvate phosphate phosphotransferase | ATP + Phosphate + Pyruvate ⇌ 2 H+ + Phosphoenolpyruvate + AMP + PPi | cytosol | 2.7.9.1 | - | -